Cardiolipin Biosynthesis CL(8:0/i-13:0/a-15:0/i-16:0) (PW447440)

Organism: Mus musculus
Category: Metabolic
Propagated by homology from PW384777

Reactions among these elements:
1. Dihydroxyacetone phosphate + NADH => Glycerol 3-phosphate + NAD; catalysed by Glycerol-3-phosphate dehydrogenase [NAD(+)], cytoplasmic (Gpd1)
2. Octanoyl-CoA + Glycerol 3-phosphate => Coenzyme A + LysoPA(8:0/0:0); catalysed by Glycerol-3-phosphate acyltransferase (Gpam)
3. LysoPA(8:0/0:0) + Isotridecanoyl-CoA => Coenzyme A + PA(8:0/i-13:0); catalysed by 1-Acyl-sn-glycerol-3-phosphate acyltransferase epsilon

Proteins:
Glycerol-3-phosphate dehydrogenase [NAD(+)], cytoplasmic (Gpd1, P13707); Glycerol-3-phosphate dehydrogenase [NAD(+)], cytoplasmic (Gpd1, Q5DTS5); 1-Acyl-sn-glycerol-3-phosphate acyltransferase epsilon (Agpat5, Q9D1E8); 1-acyl-sn-glycerol-3-phosphate acyltransferase epsilon (Agpat5, Q8CGN6); Phosphatidate cytidylyltransferase 2 (Cds2, Q99L43); Phosphatidate cytidylyltransferase 2 (Cds2, Q6NSU1); CDP-diacylglycerol--glycerol-3-phosphate 3-phosphatidyltransferase, mitochondrial (Pgs1, Q8BHF7); CDP-diacylglycerol--glycerol-3-phosphate 3-phosphatidyltransferase, mitochondrial (Pgs1, Q8R4R7); Phosphatidylglycerophosphatase and protein-tyrosine phosphatase 1 (Ptpmt1, Q66GT5); Phosphatidylglycerophosphatase and protein-tyrosine phosphatase 1 (Ptpmt1, Q9D622); Glycerol-3-phosphate acyltransferase; Cardiolipin synthase

Genes in the diagram:
Gpam, Crls1

Metabolites:
CDP-DG(a-15:0/i-16:0); Coenzyme A; Cytidine monophosphate; Cytidine triphosphate; Dihydroxyacetone phosphate; Glycerol 3-phosphate; Hydrogen Ion; Isotridecanoyl-CoA; LysoPA(8:0/0:0); NAD; NADH; Octanoyl-CoA; PA(8:0/i-13:0); PG(16:0/16:0); Phosphate; Pyrophosphate; Water

Description:
Cardiolipin (CL) is an important component of the inner mitochondrial membrane where it constitutes about 20% of the total lipid composition. It is essential for the optimal function of numerous enzymes that are involved in mitochondrial energy metabolism (Wikipedia). Cardiolipin biosynthesis occurs mainly in the mitochondria, but there also exists an alternative synthesis route for CDP-diacylglycerol that takes place in the endoplasmic reticulum. This second route may supplement this pathway. All membrane-localized enzymes are coloured dark green in the image. First, dihydroxyacetone phosphate (or glycerone phosphate) from glycolysis is used by the cytosolic enzyme glycerol-3-phosphate dehydrogenase [NAD(+)] to synthesize sn-glycerol 3-phosphate. Second, the mitochondrial outer membrane enzyme glycerol-3-phosphate acyltransferase esterifies an acyl-group to the sn-1 position of sn-glycerol 3-phosphate to form 1-acyl-sn-glycerol 3-phosphate (lysophosphatidic acid or LPA). Third, the enzyme 1-acyl-sn-glycerol-3-phosphate acyltransferase converts LPA into phosphatidic acid (PA or 1,2-diacyl-sn-glycerol 3-phosphate) by esterifying an acyl-group to the sn-2 position of the glycerol backbone. PA is then transferred to the inner mitochondrial membrane to continue cardiolipin synthesis. Fourth, magnesium-dependent phosphatidate cytidylyltransferase catalyzes the conversion of PA into CDP-diacylglycerol. Fifth, CDP-diacylglycerol--glycerol-3-phosphate 3-phosphatidyltransferase synthesizes phosphatidylglycerophosphate (PGP). Sixth, phosphatidylglycerophosphatase and protein-tyrosine phosphatase dephosphorylates PGP to form phosphatidylglycerol (PG). Last, cardiolipin synthase catalyzes the synthesis of cardiolipin by transferring a phosphatidyl group from a second CDP-diacylglycerol to PG. It requires a divalent metal cation cofactor.